A KEGG organism pathway
Organism: Planctomyces sp. SH-PL14 (Prokaryotes > Bacteria > Planctomycetota > Planctomyces)
Derived from the reference map by orthology, which does not show that the pathway is active here.

[Reaction sequence 1]
(1) Sulfate => Adenylyl sulfate. ATP + Sulfate <=> Diphosphate + Adenylyl sulfate (R00529, EC 2.7.7.4). Catalysed by sulfate adenylyltransferase: sat (VT03_24410).
(2) Adenylyl sulfate => 3'-Phosphoadenylyl sulfate. ATP + Adenylyl sulfate <=> ADP + 3'-Phosphoadenylyl sulfate (R00509, EC 2.7.1.25). Catalysed by adenylylsulfate kinase: cysC (VT03_19665).
(3) 3'-Phosphoadenylyl sulfate => Sulfite. Thioredoxin + 3'-Phosphoadenylyl sulfate <=> Thioredoxin disulfide + Sulfite + Adenosine 3',5'-bisphosphate (R02021, EC 1.8.4.8). Catalysed by phosphoadenosine phosphosulfate reductase: cysH (VT03_15935).
(4) Sulfite => Hydrogen sulfide. Hydrogen sulfide + 3 NADP+ + 3 H2O <=> Sulfite + 3 NADPH + 3 H+ (R00858, EC 1.8.1.2). Catalysed by sulfite reductase (NADPH) flavoprotein alpha-component: cysJ (VT03_13295). Alternatively: Hydrogen sulfide + 6 Oxidized ferredoxin + 3 H2O <=> Sulfite + 6 Reduced ferredoxin + 6 H+ (R00859, EC 1.8.7.1). Catalysed by sulfite reductase (ferredoxin): sir_1 (VT03_07830).

[Further reactions]
Hydrogen sulfide => L-Cysteine. O-Acetyl-L-serine + Hydrogen sulfide <=> L-Cysteine + Acetate (R00897, EC 2.5.1.47). Catalysed by cysteine synthase: cysK1_1 (VT03_25785), cysK1_2 (VT03_29485), cysK1_3 (VT03_29520).

The pathway described above: Sulfur cycle - Planctomyces sp. SH-PL14
KEGG pathway pls01320
Class: Pathway map

[Modules complete in this genome]
Cysteine biosynthesis, serine => cysteine (M00021)
Assimilatory sulfate reduction, sulfate => H2S (M00176)
